Cardiolipin Biosynthesis CL(i-16:0/a-17:0/i-22:0/i-22:0) (SMP0422976, PW436381)

Organism: Mus musculus
Category: Metabolite Pathway / Metabolic
Propagated by homology from PW375149

Reactions among these elements:
1. Dihydroxyacetone phosphate + NADH => Glycerol 3-phosphate + NAD; catalysed by Glycerol-3-phosphate dehydrogenase [NAD(+)], cytoplasmic (Gpd1)

Proteins:
Glycerol-3-phosphate dehydrogenase [NAD(+)], cytoplasmic (Gpd1, P13707); Glycerol-3-phosphate dehydrogenase [NAD(+)], cytoplasmic (Gpd1, Q5DTS5); 1-Acyl-sn-glycerol-3-phosphate acyltransferase epsilon (Agpat5, Q9D1E8); 1-acyl-sn-glycerol-3-phosphate acyltransferase epsilon (Agpat5, Q8CGN6); Phosphatidate cytidylyltransferase 2 (Cds2, Q99L43); Phosphatidate cytidylyltransferase 2 (Cds2, Q6NSU1); CDP-diacylglycerol--glycerol-3-phosphate 3-phosphatidyltransferase, mitochondrial (Pgs1, Q8BHF7); CDP-diacylglycerol--glycerol-3-phosphate 3-phosphatidyltransferase, mitochondrial (Pgs1, Q8R4R7); Phosphatidylglycerophosphatase and protein-tyrosine phosphatase 1 (Ptpmt1, Q66GT5); Phosphatidylglycerophosphatase and protein-tyrosine phosphatase 1 (Ptpmt1, Q9D622); Glycerol-3-phosphate acyltransferase; Cardiolipin synthase

Genes in the diagram:
Gpam, Crls1

Metabolites:
Anteisoheptadecanoyl-CoA; CDP-DG(i-16:0/a-17:0); CDP-DG(i-22:0/i-22:0); Coenzyme A; Cytidine monophosphate; Cytidine triphosphate; Dihydroxyacetone phosphate; Glycerol 3-phosphate; Hydrogen Ion; Isohexadecanoyl-CoA; NAD; NADH; PG(16:0/16:0); Phosphate; Pyrophosphate; Water

Description:
Cardiolipin (CL) is an important component of the inner mitochondrial membrane where it constitutes about 20% of the total lipid composition. It is essential for the optimal function of numerous enzymes that are involved in mitochondrial energy metabolism (Wikipedia). Cardiolipin biosynthesis occurs mainly in the mitochondria, but there also exists an alternative synthesis route for CDP-diacylglycerol that takes place in the endoplasmic reticulum. This second route may supplement this pathway. All membrane-localized enzymes are coloured dark green in the image. First, dihydroxyacetone phosphate (or glycerone phosphate) from glycolysis is used by the cytosolic enzyme glycerol-3-phosphate dehydrogenase [NAD(+)] to synthesize sn-glycerol 3-phosphate. Second, the mitochondrial outer membrane enzyme glycerol-3-phosphate acyltransferase esterifies an acyl-group to the sn-1 position of sn-glycerol 3-phosphate to form 1-acyl-sn-glycerol 3-phosphate (lysophosphatidic acid or LPA). Third, the enzyme 1-acyl-sn-glycerol-3-phosphate acyltransferase converts LPA into phosphatidic acid (PA or 1,2-diacyl-sn-glycerol 3-phosphate) by esterifying an acyl-group to the sn-2 position of the glycerol backbone. PA is then transferred to the inner mitochondrial membrane to continue cardiolipin synthesis. Fourth, magnesium-dependent phosphatidate cytidylyltransferase catalyzes the conversion of PA into CDP-diacylglycerol. Fifth, CDP-diacylglycerol--glycerol-3-phosphate 3-phosphatidyltransferase synthesizes phosphatidylglycerophosphate (PGP). Sixth, phosphatidylglycerophosphatase and protein-tyrosine phosphatase dephosphorylates PGP to form phosphatidylglycerol (PG). Last, cardiolipin synthase catalyzes the synthesis of cardiolipin by transferring a phosphatidyl group from a second CDP-diacylglycerol to PG. It requires a divalent metal cation cofactor.

References:
PMID 3027100, PMID 3755721, PMID 3015943, PMID 1721057, PMID 16682971, PMID 16141072